AGORA2 Leuconostoc gelidum JB7: genome-scale metabolic model of Leuconostoc gelidum JB7 (version 2.01)
AGORA2 reconstructs the metabolism of human-associated microbes: drafts from KBase/ModelSEED refined with the DEMETER pipeline (Heinken et al. 2023, PMID 36658342).

The model has 1085 reactions, 1003 metabolites and 668 genes. Metabolites by compartment: cytoplasm 876, extracellular 127.
Reactions are grouped by the subsystem they have in other AGORA2 strains.

Subsystems (reactions, genes):
- Transport, extracellular: 140, 109
- Exchange/demand reaction: 138, 113
- Glycerophospholipid metabolism: 112, 20
- Fatty acid synthesis: 88, 10
- Cell wall biosynthesis: 66, 26
- Nucleotide interconversion: 64, 35
- Glycolysis/gluconeogenesis: 31, 33
- Pyrimidine synthesis: 23, 16
- Arginine and proline metabolism: 20, 13
- Methionine and cysteine metabolism: 19, 19
- Folate metabolism: 19, 18
- Pentose phosphate pathway: 19, 26
- Peptide metabolism: 18, 2
- Pyruvate metabolism: 17, 19
- Starch and sucrose metabolism: 15, 9
- Histidine metabolism: 14, 14
- Valine, leucine, and isoleucine metabolism: 13, 7
- Ubiquinone and other terpenoid-quinone biosynthesis: 12, 11
- Glycine, serine, alanine, and threonine metabolism: 12, 16
- Fructose and mannose metabolism: 12, 12
- Purine synthesis: 11, 12
- CoA synthesis: 10, 9
- Pentose and glucuronate interconversions: 10, 15
- Phenylalanine metabolism: 10, 11
- Aminosugar metabolism: 9, 7
- NAD metabolism: 9, 8
- Lysine metabolism: 8, 7
- Fatty acid oxidation: 8, 6
- Respiration: 8, 14
- Thiamine metabolism: 8, 11
- Propanoate metabolism: 7, 7
- Vitamin B6 metabolism: 7, 10
- Alanine and aspartate metabolism: 7, 9
- Pyrimidine catabolism: 7, 6
- Galactose metabolism: 7, 6
- Vitamin B12 metabolism: 6, 1
- Urea cycle: 6, 5
- Squalene and cholesterol synthesis: 6, 7
- Citric acid cycle: 5, 6
- Butanoate metabolism: 5, 7
- Terpenoid backbone biosynthesis: 5, 2
- Plant polysaccharide degradation: 5, 6
- Lipopolysaccharide biosynthesis: 5, 5
- Tyrosine metabolism: 4, 8
- Purine catabolism: 4, 9
- Nucleotide salvage pathway: 4, 4
- Glutathione metabolism: 4, 4
- Cholesterol metabolism: 4, 3
- Beta-alanine metabolism: 3, 2
- Tryptophan metabolism: 3, 3
- Vitamin B2 metabolism: 3, 3
- Glyoxylate and dicarboxylate metabolism: 3, 2
- Inositol phosphate metabolism: 3, 1
- Ascorbate and aldarate metabolism: 2, 2
- Biotin metabolism: 2, 4
- Nucleotide sugar metabolism: 2, 2
- Glutamate metabolism: 2, 2
- Selenoamino acid metabolism: 2, 2
- Benzoate degradation: 1, 1
- Methane metabolism: 1, 1
- Aminobenzoate degradation: 1, 1
- Drug metabolism: 1, 1
- Heparan sulfate degradation: 1, 1
- tRNA Charging: 1, 1
- Miscellaneous: 1, 1
- O-glycan degradation: 1, 1
- Unassigned: 1, 2
- Oxidative phosphorylation: 1, 1
- Vitamin A metabolism: 1, 2
- Lipoate metabolism: 1, 1
- Carbon fixation in photosynthetic organisms: 1, 1
- ROS detoxification: 1, 1
- Others: 1, 1
- Sulfur metabolism: 1, 2
- CoA catabolism: 1, 1
- Bile acid synthesis: 1, 2
- Reactions with no subsystem: 1, 0

Biomass reaction biomass082: 0.0079397 10-Formyltetrahydrofolate + 0.0079397 2-Demethylmenaquinone 8 + 0.0079397 5-Methyltetrahydrofolate + 0.0079397 acyl carrier protein + 0.0018061 Peptidoglycan polymer (n subunits) + 0.0079397 Adenosylcobalamin + 0.0018061 Anteisoheptadecanoyllipoteichoic acid (n=24), linked, unsubstituted + 0.0018061 Anteisoheptadecanoyllipoteichoic acid (n=24), linked, N-acetyl-D-glucosamine + 0.0018061 Anteisoheptadecanoyllipoteichoic acid (n=24), linked, D-alanine substituted + 0.0018061 Anteisoheptadecanoyllipoteichoic acid (n=24), linked, glucose substituted + 0.26756 L-alanine + 0.0079397 S-Adenosyl-L-methionine + 0.1934 L-arginine + 0.14833 L-asparagine + 0.14833 L-aspartate + 41.2914 ATP + 0.0079397 calcium(2+) + 0.0079397 Chloride + 0.0085871 cardiolipin (tetraoctadecanoyl, n-C18:0) + 0.0085871 cardiolipin (14-methyl-hexadecanoyl, anteiso-C17) + 0.0085871 cardiolipin (15-methyl-hexadecanoyl, iso-C17) + 0.0079397 Coenzyme A + 0.0079397 Co2+ + 0.026124 CTP + 0.0079397 Cu2+ + 0.056954 L-cysteine + 0.017019 dATP + 0.0098577 dCTP + 0.0098577 dGTP + DNA replication + 0.017019 dTTP + 0.0079397 Flavin adenine dinucleotide oxidized + 0.0079397 Fe2+ + 0.0079397 Fe3+ + 0.26101 L-glutamine + 0.26101 L-glutamate + 0.40933 Glycine + 0.0018061 glycerol teichoic acid (n=45), linked, unsubstituted + 0.0018061 glycerol teichoic acid (n=45), linked, D-ala substituted + 0.0018061 glycerol teichoic acid (n=45), linked, glucose substituted + 0.0079397 Reduced glutathione + 0.042403 GTP + 41.257 proton + 0.081948 L-histidine + 0.0018061 Isoheptadecanoyllipoteichoic acid (n=24), linked, unsubstituted + 0.0018061 Isoheptadecanoyllipoteichoic acid (n=24), linked, N-acetyl-D-glucosamine + 0.0018061 Isoheptadecanoyllipoteichoic acid (n=24), linked, D-alanine substituted + 0.0018061 Isoheptadecanoyllipoteichoic acid (n=24), linked, glucose substituted + 0.27043 L-isoleucine + 0.0079397 potassium + 0.34746 L-leucine + 0.3237 L-lysine + 0.1135 L-methionine + 0.0079397 magnesium + 0.0079397 Mn2+ + 0.0079397 Menaquinone 8 + 0.0079397 Nicotinamide adenine dinucleotide + 0.0079397 Nicotinamide adenine dinucleotide phosphate + 0.0085871 phosphatidylethanolamine (dioctadecanoyl, n-C18:0) + 0.0085871 Phosphatidylethanolamine (14-methyl-hexadecanoyl, anteiso-C17) + 0.0085871 Phosphatidylethanolamine (15-methyl-hexadecanoyl, iso-C17) + 0.0085871 Phosphatidylglycerol (dioctadecanoyl, n-C18:0) + 0.0085871 Phosphatidylglycerol (14-methyl-hexadecanoyl, anteiso-C17) + 0.0085871 Phosphatidylglycerol (15-methyl-hexadecanoyl, iso-C17) + 0.17619 L-phenylalanine + 0.0079397 Protoheme + 0.16103 L-proline + Protein biosynthesis + 0.0079397 Putrescine + 0.0079397 Pyridoxal 5-phosphate + 0.0079397 Ubiquinone-8 + 0.0079397 Riboflavin + RNA transcription + 0.21675 L-serine + 0.0079397 Siroheme + 0.0079397 sulfate + 0.0079397 Spermidine + 0.0018061 Stearoyllipoteichoic acid (n=24), linked, unsubstituted + 0.0018061 Stearoyllipoteichoic acid (n=24), linked, N-acetyl-D-glucosamine + 0.0018061 Stearoyllipoteichoic acid (n=24), linked, D-alanine substituted + 0.0018061 Stearoyllipoteichoic acid (n=24), linked, glucose substituted + 0.0018061 minor teichoic acid (acetylgalactosamine glucose phosphate, n=30) + 0.0079397 5,6,7,8-Tetrahydrofolate + 0.0079397 Thiamine diphosphate + 0.18684 L-threonine + 0.054496 L-tryptophan + 0.11104 L-tyrosine + 0.0018061 Undecaprenyl diphosphate + 0.028225 UTP + 0.30772 L-valine + 0.0079397 Zinc => 0.0072242 Peptidoglycan polymer (n-1 subunits) + 41.257 ADP + 0.0079397 apoprotein + Produced biomass + 0.0079397 Cobinamide + 0.0079397 5,6-Dimethylbenzimidazole + 45.354 Water + 41.2491 hydrogenphosphate + 0.1849 Diphosphate